Smeli (uditakankananonononono/mega27-02-virtual-cell): Glycine, serine and threonine metabolism
Organism: Sinorhizobium meliloti 1021
7 reactions and 10 genes.
The model file names no subsystems; reactions are grouped by the subsystem or pathway that their identifiers have in BiGG, VMH, KEGG or MetaCyc, so a group may be only a fragment of its pathway.

1. ALAS
   Glycine + H+ + Succinyl-CoA <-> 5-Amino-4-oxopentanoate + CO2 + CoA  (cytosol)

2. BEF
   Betaine aldehyde + FAD + H2O -> FADH2 + Glycine betaine + H+  (cytosol)
   Genes: SMc00093

3. Betaine-aldehyde dehydrogenase (BETALDHx), EC 1.2.1.8
   Betaine aldehyde + H2O + NAD+ -> Glycine betaine + 2 H+ + NADH  (cytosol)
   Genes: SMa1731 or SMa2213 or SMc00094 or SMc01588 or SMc04397
   Rhea 15305, 15306; KEGG R02565; MetaNetX MNXR96237

4. DABAAT, EC 2.6.1.76
   L-2,4-Diaminobutanoate + 2-Oxoglutarate + H+ -> L-Aspartate 4-semialdehyde + L-Glutamate  (cytosol)
   Rhea 11160, 11161; KEGG R06977; MetaNetX MNXR97074

5. Glycine-cleavage complex (GCCa), EC 1.4.4.2
   Glycine + H+ + Lipoylprotein S2X -> S Aminomethyldihydrolipoylprotein CH6NS2X + CO2  (cytosol)
   Genes: SMc04148
   KEGG R03425; MetaNetX MNXR100067

6. 2-Oxobutanoate dehydrogenase, cytosolic (OBDHc)
   2-Oxobutanoate + CoA + NAD+ -> CO2 + NADH + Propanoyl-CoA  (cytosol)
   Genes: SM_b20020 or (SM_b20020 and SM_b21143)
   Rhea 33223, 33224; MetaNetX MNXR102133

7. Serine racemase (SERR), EC 5.1.1.10, 5.1.1.18
   L-Serine <-> D-Serine  (cytosol)
   Genes: SM_b21134
   Rhea 10980, 10981; KEGG R00589; MetaNetX MNXR104348

Genes: SMc00093, SMa1731, SMa2213, SMc00094, SMc01588, SMc04397, SMc04148, SM_b20020, SM_b21143, SM_b21134